# C5-Branched dibasic acid metabolism - Escherichia coli O145:H28 RM13516 (EHEC)
KEGG pathway ecoh00660
Organism: Escherichia coli O145:H28 RM13516 (EHEC) (Prokaryotes > Bacteria > Enterobacteria > Escherichia)
Derived from the reference map by orthology, which does not show that the pathway is active here.
Class: Metabolism > Carbohydrate metabolism

Isoleucine biosynthesis, pyruvate => 2-oxobutanoate (module M00535, partly present)
(1) Pyruvate => (R)-2-Methylmalate. Reaction R07399. No gene is listed for this step.
(2) (R)-2-Methylmalate <=> 2-Methylmaleate. (R)-2-Methylmalate <=> 2-Methylmaleate + H2O (R03896, EC 4.2.1.35). Catalysed by 3-isopropylmalate/(R)-2-methylmalate dehydratase large subunit: leuC (ECRM13516_0077); 3-isopropylmalate/(R)-2-methylmalate dehydratase small subunit: leuD (ECRM13516_0076).
(3) 2-Methylmaleate <=> D-erythro-3-Methylmalate. 2-Methylmaleate + H2O <=> D-erythro-3-Methylmalate (R03898, EC 4.2.1.35). Catalysed by 3-isopropylmalate/(R)-2-methylmalate dehydratase large subunit: leuC; 3-isopropylmalate/(R)-2-methylmalate dehydratase small subunit: leuD.
(4) D-erythro-3-Methylmalate <=> 2-Oxobutanoate. 2-Oxobutanoate + CO2 + NADH + H+ <=> D-erythro-3-Methylmalate + NAD+ (R00994, EC 1.1.1.85). Catalysed by 3-isopropylmalate dehydrogenase: leuB (ECRM13516_0078).

Further reactions
Pyruvate => (S)-2-Acetolactate. (S)-2-Acetolactate + CO2 <=> 2 Pyruvate (R00226, EC 2.2.1.6). Catalysed by acetolactate synthase I/II/III large subunit: ilvI (ECRM13516_0083), ilvB (ECRM13516_4524), ilvG (ECRM13516_4613); acetolactate synthase I/III small subunit: ilvH (ECRM13516_0084), ilvN (ECRM13516_4523); acetolactate synthase II small subunit: ilvM (ECRM13516_4614).
L-threo-3-Methylaspartate <=> L-Glutamate (R00262, EC 5.4.99.1). Catalysed by methylaspartate mutase sigma subunit: ECRM13516_0700; methylaspartate mutase epsilon subunit: ECRM13516_0698.
Itaconate <=> Itaconyl-CoA. ATP + Itaconate + CoA <=> ADP + Orthophosphate + Itaconyl-CoA (R02404, EC 6.2.1.5). Catalysed by succinyl-CoA synthetase alpha subunit: sucD (ECRM13516_0689); succinyl-CoA synthetase beta subunit: sucC (ECRM13516_0688).
L-threo-3-Methylaspartate => Mesaconate. L-threo-3-Methylaspartate <=> Mesaconate + Ammonia (R03696, EC 4.3.1.2). Catalysed by methylaspartate ammonia-lyase: ECRM13516_0697.

Compounds on the reference map, across all species
Pyruvate; Acetyl-CoA; L-Glutamate; 2-Oxoglutarate; Acetate; Glyoxylate; Propanoyl-CoA; 2-Oxobutanoate; cis-Aconitate; Itaconate; Itaconyl-CoA; 4-Methylene-L-glutamate; (R)-Acetoin; (3S)-Citramalyl-CoA; 4-Methylene-L-glutamine; Mesaconate; 2-Methylmaleate; trans-Aconitate; (R)-2-Methylmalate; (S)-2-Methylmalate; 2-Hydroxyglutarate; Propanoyl phosphate; L-threo-3-Methylaspartate; (S)-2-Acetolactate; L-erythro-3-Methylmalyl-CoA; 2-Methylfumaryl-CoA; L-threo-3-Methylmalate; Methyloxaloacetate; D-threo-3-Methylmalate; D-erythro-3-Methylmalate; Parapyruvate; 4-Hydroxy-4-methylglutamate; 4-Methylene-2-oxoglutarate; 4-Methyl-L-glutamate; 2-Hydroxyparaconate

Related pathways
Glycolysis / Gluconeogenesis; Citrate cycle (TCA cycle); Alanine, aspartate and glutamate metabolism; Valine, leucine and isoleucine biosynthesis; Pyruvate metabolism; Propanoate metabolism; Nicotinate and nicotinamide metabolism
